Limonene and pinene degradation in Bacillus thuringiensis (strain BMB171)
Subsystem of Path2Models BMID000000141257, a genome-scale metabolic model of Bacillus thuringiensis (strain BMB171). It holds 4 reactions and 6 genes.
The model assigns no subsystems; reactions are grouped by the KEGG pathway of their KEGG reaction, so a group may be only a fragment of its pathway. Arrows are two-way because the pipeline did not curate directions.

1. alpha-Pinene dehydrogenase, EC 1.14.-.-
   H2O + Myrtenol + an oxidized electron acceptor ⇌ AH2 + dioxygen + alpha-pinene  (intracellular)
   Genes: BMB171_C2365 or BMB171_C2370

2. alpha-Pinene monooxygenase, EC 1.14.-.-
   H2O + pinocarveol ⇌ 2 H(+) + dioxygen + alpha-pinene + 2 e(-)  (intracellular)
   Genes: BMB171_C2365 or BMB171_C2370

3. Aldehyde:NAD+ oxidoreductase, EC 1.2.1.3
   H2O + perillyl aldehyde + NAD(+) ⇌ 2 H(+) + NADH(2-) + perillate  (intracellular)
   Genes: BMB171_C1129 or BMB171_C2534 or BMB171_C3229

4. 2,6-Dimethyl-5-methylene-3-oxo-heptanoyl-CoA C-acetyltransferase, EC 2.3.1.-
   CoA + 2,6-Dimethyl-5-methylene-3-oxo-heptanoyl-CoA ⇌ propionyl-CoA(4-) + 3-Isopropylbut-3-enoyl-CoA  (intracellular)
   Genes: BMB171_C1191